Pelethosoma_sp944332155_corn_gapFilled_adapted (ParkinsonLab/Chicken_microbiome): adenine and adenosine salvage III
Organism: an organism or community that the file does not name
18 reactions and 3 genes.

1. Adenosine:phosphate alpha-D-ribosyltransferase (rxn01138_c0), EC 2.4.2.1
   Phosphate + Adenosine <=> Adenine + Ribose 1-phosphate  (cytosol)
   Genes: k141_139_5759_5061

2. AMP:diphosphate phospho-D-ribosyltransferase (rxn00139_c0), EC 2.4.2.8
   PRPP + Adenine => PPi + H+ + AMP  (cytosol)
   Genes: k141_16_1402_878

3. Deoxyadenosine:orthophosphate ribosyltransferase (rxn01859_c0), EC 2.4.2.1
   Phosphate + Deoxyadenosine <=> Adenine + deoxyribose-1-phosphate  (cytosol)
   Genes: k141_139_5759_5061

4. Deoxyguanosine:orthophosphate ribosyltransferase (rxn01446_c0), EC 2.4.2.2, 2.4.2.4
   Phosphate + Deoxyguanosine <=> Guanine + deoxyribose-1-phosphate  (cytosol)
   Genes: k141_139_5759_5061 or k141_161_6095_4923

5. GMP:diphosphate 5-phospho-alpha-D-ribosyltransferase (rxn00915_c0), EC 2.4.2.8
   PRPP + Guanine => PPi + H+ + GMP  (cytosol)
   Genes: k141_16_1402_878

6. guanosine:phosphate alpha-D-ribosyltransferase (rxn01548_c0), EC 2.4.2.1
   Phosphate + Guanosine <=> Ribose 1-phosphate + Guanine  (cytosol)
   Genes: k141_139_5759_5061

7. inosine:phosphate alpha-D-ribosyltransferase (rxn01358_c0), EC 2.4.2.1
   Phosphate + Inosine <=> Ribose 1-phosphate + HYXN  (cytosol)
   Genes: k141_139_5759_5061

8. IMP:diphosphate phospho-D-ribosyltransferase (rxn00836_c0), EC 2.4.2.8
   PRPP + HYXN => PPi + H+ + IMP  (cytosol)
   Genes: k141_16_1402_878

9. Deoxyinosine:orthophosphate ribosyltransferase (rxn01985_c0), EC 2.4.2.2, 2.4.2.4
   Phosphate + Deoxyinosine <=> HYXN + deoxyribose-1-phosphate  (cytosol)
   Genes: k141_139_5759_5061 or k141_161_6095_4923

10. deoxyuridine:orthophosphate 2-deoxy-D-ribosyltransferase (rxn01799_c0), EC 2.4.2.2, 2.4.2.4
   Phosphate + Deoxyuridine <=> deoxyribose-1-phosphate + Uracil  (cytosol)
   Genes: k141_139_5759_5061 or k141_161_6095_4923

11. purine-nucleoside:phosphate ribosyltransferase (rxn01684_c0), EC 2.4.2.1
   Phosphate + Nebularine <=> Ribose 1-phosphate + Purine  (cytosol)
   Genes: k141_139_5759_5061

12. N-Ribosylnicotinamide:orthophosphate ribosyltransferase (rxn01646_c0), EC 2.4.2.1
   Phosphate + N-Ribosylnicotinamide => H+ + Ribose 1-phosphate + Nicotinamide  (cytosol)
   Genes: k141_139_5759_5061

13. Nicotinate D-ribonucleoside:orthophosphate ribosyltransferase (rxn01647_c0), EC 2.4.2.1
   Phosphate + Nicotinate D-ribonucleoside => H+ + Ribose 1-phosphate + Niacin  (cytosol)
   Genes: k141_139_5759_5061

14. Xanthosine:orthophosphate ribosyltransferase (rxn01649_c0), EC 2.4.2.1
   Phosphate + Xanthosine => Ribose 1-phosphate + XAN  (cytosol)
   Genes: k141_139_5759_5061

15. XMP:pyrophosphate phosphoribosyltransferase (rxn01544_c0), EC 2.4.2.8
   PRPP + XAN => PPi + H+ + XMP  (cytosol)
   Genes: k141_16_1402_878

16. 6-thioinosine 5'-monophosphate:diphosphate phospho-D-ribosyltransferase (rxn11765_c0), EC 2.4.2.8
   PRPP + Mercaptopurine <=> PPi + 6-Thioinosine 5'-monophosphate  (cytosol)
   Genes: k141_16_1402_878

17. 6-methylthiopurine 5'-monophosphate ribonucleotide:diphosphate phospho-D-ribosyltransferase (rxn11766_c0), EC 2.4.2.8
   PRPP + 6-Methylmercaptopurine => PPi + 6-Methylthioinosine-5'-monophosphate  (cytosol)
   Genes: k141_16_1402_878

18. 6-thioguanosine monophosphate:diphosphate phospho-D-ribosyltransferase (rxn11773_c0), EC 2.4.2.8
   PRPP + Thioguanine <=> PPi + 6-Thioguanosine monophosphate  (cytosol)
   Genes: k141_16_1402_878

Genes: k141_16_1402_878, k141_139_5759_5061, k141_161_6095_4923